One subsystem of 698952.3 (emmamglass/Gardnerella_Pangenome), a genome-scale metabolic model of Gardnerella vaginalis 0288E: 8 reactions and 11 genes.
The model file names no subsystems; reactions are grouped by the subsystem or pathway that their identifiers have in BiGG, VMH, KEGG or MetaCyc, so a group may be only a fragment of its pathway.
Identifiers like lagg:B0E33_10030 are KEGG genes, often of other species, which seem to stand in for this genome's matching genes.

reaction | equation | compartment | EC | gene rule | PMID
2-phenylacetamide amidohydrolase | 2-Phenylacetamide + H2O + H+ ⇌ NH3 + PACT | cytosol | 3.5.1.4 | lagg:B0E33_10030 or vei:Veis_0353 | -
Phenylacetate-Coa Ligase | ATP + CoA + PACT → AMP + 2 H+ + Phenylacetyl-CoA + PPi | cytosol | 6.2.1.30 | dov:DSCO28_35770 or dwd:DSCW_47150 or dalk:DSCA_28400 | -
Acetaldehyde Dehydrogenase (Acetylating) | NAD + CoA + Acetaldehyde ⇌ NADH + Acetyl-CoA + H+ | cytosol | 1.2.1.10 | gvg:HMPREF0421_21285 | -
Phenylalanine Transaminase | L-Glutamate + Phenylpyruvate ⇌ 2-Oxoglutarate + L-Phenylalanine | cytosol | 2.6.1.1, 2.6.1.5, 2.6.1.57 | gvh:HMPREF9231_0222 or gvh:HMPREF9231_1230 | -
trans-Cinnamate,NADH:oxygen oxidoreductase (2,3-hydroxylating) | (E)-Cinnamate + NADH + O2 + H+ → cis-3-(3-Carboxyethenyl)-3,5-cyclohexadiene-1,2-diol + NAD | cytosol | 1.14.12.19 | ffa:FFWV33_14990 | -
3-phenylpropanoate,NADH:oxygen oxidoreductase (2,3-hydroxylating) | Phenylpropanoate + NADH + O2 + H+ → cis-3-(3-carboxyethyl)-3,5-cyclohexadiene-1,2-diol + NAD | cytosol | 1.14.12.19 | ffa:FFWV33_14990 | -
Phenylpyruvate keto-enol-isomerase | Phenylpyruvate ⇌ enol-Phenylpyruvate | cytosol | 5.3.2.1 | nop:Nos7524_1812 | -
N-Benzoylglycine amidohydrolase | Hippurate + H2O ⇌ Glycine + Benzoate | cytosol | 3.5.1.32 | spe:Spro_3206 | -

Subsystem: Phenylalanine metabolism